GCA_042849935.1 (dienerlab/2026_strain_course): glyoxylate assimilation
Organism: an organism or community that the file does not name
4 reactions and 3 genes.

- NADP + CoA + 3-Oxopropanoate ⇌ H+ + NADPH + Malonyl-CoA in the cytosol. 3-oxopropanoate:NADP+ oxidoreductase (CoA-malonylating) (EC 1.2.1.18), encoded by BAABZL010000001_1_3735.
- Acetyl-CoA + carboxybiotin → Malonyl-CoA + BIOT in the cytosol. Acetyl-CoA carbon-dioxide ligase (EC 2.1.3.15), encoded by BAABZL010000001_1_89.
- ATP + H2CO3 + Holo-[carboxylase] → Phosphate + H+ + ADP + Carboxybiotin-carboxyl-carrier protein in the cytosol. biotin-carboxyl-carrier-protein:carbon-dioxide ligase (ADP-forming) (EC 6.3.4.14), encoded by BAABZL010000001_1_88.
- Acetyl-CoA + Carboxybiotin-carboxyl-carrier protein → Malonyl-CoA + Holo-[carboxylase] in the cytosol. Acetyl-CoA:carbon-dioxide ligase (ADP-forming) (EC 2.1.3.15), encoded by BAABZL010000001_1_89.